AGORA2 Staphylococcus aureus M0221: Citric acid cycle
Organism: Staphylococcus aureus M0221
21 reactions and 21 genes.

1. aconitase (half-reaction A, Citrate hydro-lyase), EC 4.2.1.3
   Citrate ⇌ cis-Aconitate + H2O  (cytosol)
   Genes: unknown gene and SY3_RS14865
   MetaNetX MNXR443

2. aconitase (half-reaction B, Isocitrate hydro-lyase), EC 4.2.1.3
   cis-Aconitate + H2O ⇌ Isocitrate  (cytosol)
   Genes: unknown gene and SY3_RS14865
   MetaNetX MNXR30609

3. isocitrate dehydrogenase NAD irreversible
   Isocitrate + NAD+ → 2-Oxoglutarate + CO2 + NADH  (cytosol)

4. 2-oxoglutarate synthase (rev), EC 1.2.7.3
   CO2 + Reduced ferredoxin + Succinyl-CoA ⇌ 2-Oxoglutarate + CoA + Oxidized ferredoxin + H+  (cytosol)
   Genes: 1157016.3.2097_14.peg
   MetaNetX MNXR84838

5. 2-oxoglutarate dehydrogenase, EC 1.2.4.2
   2-Oxoglutarate + H+ + Thiamine diphosphate → 3-Carboxy-1-hydroxypropyl-ThPP + CO2  (cytosol)
   Genes: 1157016.3.2224_12.peg or 1157016.3.2225_11.peg
   MetaNetX MNXR70375

6. 3-Carboxy-1-hydroxypropyl-ThPP:lipoamide, EC 1.2.4.2
   3-Carboxy-1-hydroxypropyl-ThPP + lipoamide ⇌ S-Succinyldihydrolipoamide + Thiamine diphosphate  (cytosol)
   Genes: 1157016.3.2224_12.peg or 1157016.3.2225_11.peg
   MetaNetX MNXR79613

7. Isocitrate Dehydrogenase (NADP), EC 1.1.1.42
   Isocitrate + NADP+ → 2-Oxoglutarate + CO2 + NADPH  (cytosol)
   Genes: 1157016.3.2560_7.peg

8. Oxaloacetate synthase, reversible, EC 2.3.3.1, 2.3.3.3, 4.1.3.7
   Citrate + CoA + H+ ⇌ Acetyl-CoA + H2O + Oxaloacetate  (cytosol)
   Genes: 1157016.3.2561.peg
   MetaNetX MNXR1298

9. Malate Dehydrogenase, EC 1.1.1.299, 1.1.1.37
   L-malate + NAD+ ⇌ H+ + NADH + Oxaloacetate  (cytosol)
   Genes: 1157016.3.1031_38.peg or 1157016.3.698_38.peg
   Rhea 21435; KEGG R00342; MetaNetX MNXR101439

10. phosphoenolpyruvate carboxykinase, EC 4.1.1.49
   ATP + Oxaloacetate → ADP + CO2 + Phosphoenolpyruvate  (cytosol)
   Genes: 1157016.3.2658_20.peg

11. succinate dehyrdogenase, EC 1.3.99.1
   FADH2 + Ubiquinone-8 ⇌ FAD + Ubiquinol-8  (cytosol)
   Genes: (SY3_RS13840 and SY3_RS13835) or SY3_RS13830
   MetaNetX MNXR84240

12. fumarate reductase, EC 1.3.99.1
   Fumarate + Ubiquinol-8 → Ubiquinone-8 + Succinate  (cytosol)

13. succinate dehydrogenase, EC 1.3.5.2
   FAD + Succinate ⇌ FADH2 + Fumarate  (cytosol)
   Genes: SY3_RS13840 and SY3_RS13835 and SY3_RS13830
   MetaNetX MNXR82874

14. Fumarase, EC 4.2.1.2
   Fumarate + H2O ⇌ L-malate  (cytosol)
   Genes: 1157016.3.2719_36.peg
   Rhea 12463; KEGG R01082; MetaNetX MNXR99705

15. (S)-Malate:FAD oxidoreductase, irreversible
   FAD + L-malate → FADH2 + Oxaloacetate  (cytosol)
   Genes: SY3_RS07655 or SY3_RS06475

16. Malate dehydrogenase (ubiquinone 8 as acceptor), EC 1.1.5.4
   L-malate + Ubiquinone-8 → Oxaloacetate + Ubiquinol-8  (cytosol)
   Genes: 1157016.3.460_40.peg
   MetaNetX MNXR69427

17. Malate dehydrogenase (menaquinone 8 as acceptor), EC 1.1.5.4
   L-malate + Menaquinone 8 → Menaquinol 8 + Oxaloacetate  (cytosol)
   Genes: 1157016.3.460_40.peg
   MetaNetX MNXR26688

18. succinate dehydrogenase (irreversible), EC 1.3.5.2
   Ubiquinone-8 + Succinate → Fumarate + Ubiquinol-8  (cytosol)
   Genes: 1157016.3.1950_32.peg or 1157016.3.1951_27.peg or 1157016.3.1952_28.peg
   MetaNetX MNXR69008

19. succinate dehydrogenase (irreversible) (menaquinone8)
   Menaquinone 8 + Succinate → Fumarate + Menaquinol 8  (cytosol)
   Genes: 1157016.3.1950_32.peg or 1157016.3.1951_27.peg or 1157016.3.1952_28.peg

20. succinyl-CoA synthetase (ADP-forming), EC 6.2.1.5
   ATP + CoA + Succinate ⇌ ADP + phosphate + Succinyl-CoA  (cytosol)
   Genes: 1157016.3.2050_21.peg or 1157016.3.2051_20.peg
   MetaNetX MNXR4958

21. succinyl-CoA:enzyme N6-(dihydrolipoyl)lysine S-succinyltransferase, irreversible
   dihydrolipoamide + Succinyl-CoA → S-Succinyldihydrolipoamide + CoA  (cytosol)
   Genes: 1157016.3.2224_12.peg or 1157016.3.2225_11.peg